Biosynthesis of cofactors - Mycolicibacter terrae (part 2 of 2)
KEGG pathway mter01240
Organism: Mycolicibacter terrae (Prokaryotes > Bacteria > Actinomycetota > Mycolicibacter)
Genes are placed on KEGG's reference pathway by orthology. The organism may not use every step.

Menaquinone biosynthesis, chorismate (+ polyprenyl-PP) => menaquinol (module M00116, partly present):
Step 5: 2-Succinylbenzoate => 2-Succinylbenzoyl-CoA. ATP + 2-Succinylbenzoate + CoA <=> AMP + Diphosphate + 2-Succinylbenzoyl-CoA (R04030, EC 6.2.1.26). Catalysed by o-succinylbenzoate---CoA ligase: menE_1 (4434518_00528).
Step 6: 2-Succinylbenzoyl-CoA => 1,4-Dihydroxy-2-naphthoyl-CoA. 2-Succinylbenzoyl-CoA <=> 1,4-Dihydroxy-2-naphthoyl-CoA + H2O (R07263, EC 4.1.3.36). Catalysed by naphthoate synthase: menB (4434518_00536).
Step 7: 1,4-Dihydroxy-2-naphthoyl-CoA => 1,4-Dihydroxy-2-naphthoate. 1,4-Dihydroxy-2-naphthoyl-CoA + H2O <=> 1,4-Dihydroxy-2-naphthoate + CoA (R07262, EC 3.1.2.28). Catalysed by 1,4-dihydroxy-2-naphthoyl-CoA hydrolase: 4434518_01892.
Step 8: 1,4-Dihydroxy-2-naphthoate + all-trans-Polyprenyl diphosphate => Demethylmenaquinol. all-trans-Polyprenyl diphosphate + 1,4-Dihydroxy-2-naphthoate <=> Demethylmenaquinol + Diphosphate + CO2 (R10757, EC 2.5.1.74). Catalysed by 1,4-dihydroxy-2-naphthoate polyprenyltransferase: menA (4434518_00523).
Step 9: Demethylmenaquinol => Menaquinol. Demethylmenaquinol + S-Adenosyl-L-methionine <=> Menaquinol + S-Adenosyl-L-homocysteine (R09736, EC 2.1.1.163). Catalysed by demethylmenaquinone methyltransferase / 2-methoxy-6-polyprenyl-1,4-benzoquinol methylase: ubiE_2 (4434518_00552).

Tetrahydrofolate biosynthesis, mediated by ribA and trpF, GTP => THF (module M00840, partly present):
Step 1: GTP => 2,5-Diamino-6-(5-phospho-D-ribosylamino)pyrimidin-4(3H)-one. Reaction R00425 (ribA), as in step 1 of module M00125.
Step 2: 2,5-Diamino-6-(5-phospho-D-ribosylamino)pyrimidin-4(3H)-one => Dihydroneopterin phosphate. Reaction R11072. No gene is listed for this step.
Step 3: Dihydroneopterin phosphate => 7,8-Dihydroneopterin. Reaction R04621. No gene is listed for this step.
Step 4: 7,8-Dihydroneopterin => 6-(Hydroxymethyl)-7,8-dihydropterin. 7,8-Dihydroneopterin <=> Glycolaldehyde + 6-(Hydroxymethyl)-7,8-dihydropterin (R03504, EC 4.1.2.25). Catalysed by 7,8-dihydroneopterin aldolase/epimerase/oxygenase: folB (4434518_03770).
Step 5: 6-(Hydroxymethyl)-7,8-dihydropterin => 6-Hydroxymethyl-7,8-dihydropterin diphosphate. ATP + 6-(Hydroxymethyl)-7,8-dihydropterin <=> AMP + 6-Hydroxymethyl-7,8-dihydropterin diphosphate (R03503, EC 2.7.6.3). Catalysed by 2-amino-4-hydroxy-6-hydroxymethyldihydropteridine diphosphokinase: folK (4434518_03769).
Step 6: From the product of step 4: 6-(Hydroxymethyl)-7,8-dihydropterin => Dihydropteroate. 6-(Hydroxymethyl)-7,8-dihydropterin + 4-Aminobenzoate <=> Dihydropteroate + H2O (R03066, EC 2.5.1.15). Catalysed by dihydropteroate synthase: folP1 (4434518_03771).
Step 7: From the product of step 5: 6-Hydroxymethyl-7,8-dihydropterin diphosphate => Dihydropteroate. 6-Hydroxymethyl-7,8-dihydropterin diphosphate + 4-Aminobenzoate <=> Diphosphate + Dihydropteroate (R03067, EC 2.5.1.15). Catalysed by dihydropteroate synthase: folP1.
Step 8: Dihydropteroate => Dihydrofolate. ATP + Dihydropteroate + L-Glutamate <=> ADP + Orthophosphate + Dihydrofolate (R02237, EC 6.3.2.12, 6.3.2.17). Catalysed by dihydrofolate synthase / folylpolyglutamate synthase: folC (4434518_01357).
Step 9: Dihydrofolate <=> Tetrahydrofolate. Tetrahydrofolate + NAD+ <=> Dihydrofolate + NADH + H+ (R00936, EC 1.5.1.3). Catalysed by dihydrofolate reductase: dfrA (4434518_02456). Alternatively: Tetrahydrofolate + NADP+ <=> Dihydrofolate + NADPH + H+ (R00939, EC 1.5.1.3). Catalysed by dihydrofolate reductase: dfrA.

De novo pyrimidine biosynthesis, glutamine (+ PRPP) => UMP (module M00051, partly present):
Step 1: L-Glutamine => Carbamoyl phosphate. 2 ATP + L-Glutamine + HCO3- + H2O <=> 2 ADP + Orthophosphate + L-Glutamate + Carbamoyl phosphate (R00575, EC 6.3.5.5). Catalysed by carbamoyl-phosphate synthase large subunit: carB (4434518_02228); carbamoyl-phosphate synthase small subunit: carA (4434518_02229).
Step 2: Carbamoyl phosphate => N-Carbamoyl-L-aspartate. Carbamoyl phosphate + L-Aspartate <=> Orthophosphate + N-Carbamoyl-L-aspartate (R01397, EC 2.1.3.2). Catalysed by aspartate carbamoyltransferase catalytic subunit: pyrB (4434518_02232).
Step 3: N-Carbamoyl-L-aspartate => (S)-Dihydroorotate. (S)-Dihydroorotate + H2O <=> N-Carbamoyl-L-aspartate (R01993, EC 3.5.2.3). Catalysed by dihydroorotase: pyrC (4434518_02231).
Step 4: (S)-Dihydroorotate => Orotate. (S)-Dihydroorotate + Quinone <=> Orotate + Hydroquinone (R01868, EC 1.3.5.2). Catalysed by dihydroorotate dehydrogenase: pyrD (4434518_01701).
Step 5: Orotate + 5-Phospho-alpha-D-ribose 1-diphosphate => Orotidine 5'-phosphate. Orotidine 5'-phosphate + Diphosphate <=> Orotate + 5-Phospho-alpha-D-ribose 1-diphosphate (R01870, EC 2.4.2.10). Catalysed by orotate phosphoribosyltransferase: pyrE (4434518_00343).
Step 6: Orotidine 5'-phosphate => UMP. Orotidine 5'-phosphate <=> UMP + CO2 (R00965, EC 4.1.1.23). Catalysed by orotidine-5'-phosphate decarboxylase: pyrF (4434518_02227).

Thiamine biosynthesis, prokaryotes, AIR (+ DXP/glycine) => TMP/TPP (module M00895, partly present):
Step 1: Sulfur-carrier protein => Adenylyl-[sulfur-carrier protein]. Reaction R07459. No gene is listed for this step.
Step 2: Adenylyl-[sulfur-carrier protein] => Thiocarboxy-[sulfur-carrier protein]. Reaction R07461. No gene is listed for this step.
Step 3: New starting compound: Glycine => Iminoglycine. Glycine + Oxygen <=> Iminoglycine + Hydrogen peroxide (R07463, EC 1.4.3.19). Catalysed by glycine oxidase: thiO (4434518_00384).
Step 4: 1-Deoxy-D-xylulose 5-phosphate + Iminoglycine + Thiocarboxy-[sulfur-carrier protein] => 2-[(2R,5Z)-2-Carboxy-4-methylthiazol-5(2H)-ylidene]ethyl phosphate. 1-Deoxy-D-xylulose 5-phosphate + Iminoglycine + Thiocarboxy-[sulfur-carrier protein] <=> 2-[(2R,5Z)-2-Carboxy-4-methylthiazol-5(2H)-ylidene]ethyl phosphate + Sulfur-carrier protein + 2 H2O (R10247, EC 2.8.1.10). Catalysed by thiazole synthase: thiG (4434518_00386).
Step 5: 2-[(2R,5Z)-2-Carboxy-4-methylthiazol-5(2H)-ylidene]ethyl phosphate => 2-(2-Carboxy-4-methylthiazol-5-yl)ethyl phosphate. Reaction R09977. No gene is listed for this step.
Step 6: New starting compound: Aminoimidazole ribotide => 4-Amino-2-methyl-5-(phosphooxymethyl)pyrimidine. Reaction R03472. No gene is listed for this step.
Step 7: 4-Amino-2-methyl-5-(phosphooxymethyl)pyrimidine => 4-Amino-5-hydroxymethyl-2-methylpyrimidine diphosphate. ATP + 4-Amino-2-methyl-5-(phosphooxymethyl)pyrimidine <=> ADP + 4-Amino-5-hydroxymethyl-2-methylpyrimidine diphosphate (R04509, EC 2.7.4.7). Catalysed by hydroxymethylpyrimidine/phosphomethylpyrimidine kinase: thiD (4434518_00395).
Step 8: 4-Amino-5-hydroxymethyl-2-methylpyrimidine diphosphate + 2-(2-Carboxy-4-methylthiazol-5-yl)ethyl phosphate => Thiamin monophosphate. 4-Amino-5-hydroxymethyl-2-methylpyrimidine diphosphate + 2-(2-Carboxy-4-methylthiazol-5-yl)ethyl phosphate <=> Thiamin monophosphate + Diphosphate + CO2 (R10712, EC 2.5.1.3). Catalysed by thiamine-phosphate pyrophosphorylase: thiE (4434518_00383).
Step 9: Thiamin monophosphate => Thiamin diphosphate. ATP + Thiamin monophosphate <=> ADP + Thiamin diphosphate (R00617, EC 2.7.4.16). Catalysed by thiamine-monophosphate kinase: thiL (4434518_02628).

Molybdenum cofactor biosynthesis, GTP => molybdenum cofactor (module M00880, partly present):
Step 1: GTP => (8S)-3',8-Cyclo-7,8-dihydroguanosine 5'-triphosphate. GTP + S-Adenosyl-L-methionine + Reduced acceptor <=> (8S)-3',8-Cyclo-7,8-dihydroguanosine 5'-triphosphate + 5'-Deoxyadenosine + L-Methionine + Acceptor (R09394, EC 4.1.99.22). Catalysed by GTP 3',8-cyclase: moaA (4434518_00755).
Step 2: (8S)-3',8-Cyclo-7,8-dihydroguanosine 5'-triphosphate => Precursor Z. (8S)-3',8-Cyclo-7,8-dihydroguanosine 5'-triphosphate + H2O <=> Precursor Z + Diphosphate (R11372, EC 4.6.1.17). Catalysed by cyclic pyranopterin monophosphate synthase: moaC2 (4434518_00750).
Step 3: Precursor Z => Molybdopterin. Precursor Z + 2 Thiocarboxy-[sulfur-carrier protein] <=> Molybdopterin + 2 Sulfur-carrier protein (R09395, EC 2.8.1.12). Catalysed by molybdopterin synthase catalytic subunit: moaE2 (4434518_00752).
Step 4: Molybdopterin => Adenylated molybdopterin. Reaction R09726. No gene is listed for this step.
Step 5: Adenylated molybdopterin => Molybdoenzyme molybdenum cofactor. Adenylated molybdopterin + Molybdate <=> Molybdoenzyme molybdenum cofactor + AMP + H2O (R09735, EC 2.10.1.1). Catalysed by molybdopterin molybdotransferase: moeA2 (4434518_00420), moeA1 (4434518_00912).

C1-unit interconversion, prokaryotes (module M00140, partly present):
Step 1: Tetrahydrofolate => 5,10-Methylenetetrahydrofolate. 5,10-Methylenetetrahydrofolate + Glycine + H2O <=> Tetrahydrofolate + L-Serine (R00945, EC 2.1.2.1). Catalysed by glycine hydroxymethyltransferase: glyA (4434518_01023).
Step 2: 5,10-Methylenetetrahydrofolate <=> 5,10-Methenyltetrahydrofolate. 5,10-Methylenetetrahydrofolate + NADP+ <=> 5,10-Methenyltetrahydrofolate + NADPH (R01220, EC 1.5.1.5). Catalysed by methylenetetrahydrofolate dehydrogenase (NADP+) / methenyltetrahydrofolate cyclohydrolase: folD (4434518_03181).
Step 3: 5,10-Methenyltetrahydrofolate <=> 10-Formyltetrahydrofolate. 5,10-Methenyltetrahydrofolate + H2O <=> 10-Formyltetrahydrofolate + H+ (R01655, EC 3.5.4.9). Catalysed by methylenetetrahydrofolate dehydrogenase (NADP+) / methenyltetrahydrofolate cyclohydrolase: folD.
Step 4: 10-Formyltetrahydrofolate => Tetrahydrofolate. Reaction R00943. No gene is listed for this step.

Further reactions:
  Cobalt-sirohydrochlorin => Cobalt-factor III. Cobalt-sirohydrochlorin + S-Adenosyl-L-methionine <=> Cobalt-factor III + S-Adenosyl-L-homocysteine (R05808, EC 2.1.1.151). Catalysed by precorrin-2 C20-methyltransferase / precorrin-3B C17-methyltransferase: cobI.
  Cobalt-precorrin 4 => Cobalt-precorrin 5A. Cobalt-precorrin 4 + S-Adenosyl-L-methionine <=> Cobalt-precorrin 5A + S-Adenosyl-L-homocysteine (R05810, EC 2.1.1.271). Catalysed by precorrin-4/cobalt-precorrin-4 C11-methyltransferase: cobM.
  Cobalt-precorrin 6 => Cobalt-dihydro-precorrin 6. Cobalt-precorrin 6 + NADH + H+ <=> Cobalt-dihydro-precorrin 6 + NAD+ (R05812, EC 1.3.1.106). Catalysed by precorrin-6A/cobalt-precorrin-6A reductase: cobK.
  Cobalt-dihydro-precorrin 6 => Cobalt-precorrin 7. Cobalt-dihydro-precorrin 6 + S-Adenosyl-L-methionine <=> Cobalt-precorrin 7 + S-Adenosyl-L-homocysteine + CO2 (R07774, EC 2.1.1.196). Catalysed by precorrin-6B C5,15-methyltransferase / cobalt-precorrin-6B C5,C15-methyltransferase: cobL.
  Cobalt-precorrin 7 => Cobalt-precorrin 8. Cobalt-precorrin 7 + S-Adenosyl-L-methionine <=> Cobalt-precorrin 8 + S-Adenosyl-L-homocysteine (R07775, EC 2.1.1.289). Catalysed by precorrin-6B C5,15-methyltransferase / cobalt-precorrin-6B C5,C15-methyltransferase: cobL.
  Cobalt-precorrin 8 <=> Cobyrinate (R05814, EC 5.4.99.60). Catalysed by precorrin-8X/cobalt-precorrin-8 methylmutase: cobH.
  Cobyrinate => Cob(II)yrinate a,c diamide. Cobyrinate + 2 L-Glutamine + 2 ATP + 2 H2O <=> Cob(II)yrinate a,c diamide + 2 L-Glutamate + 2 ADP + 2 Orthophosphate (R05815, EC 6.3.5.11). Catalysed by cobyrinic acid a,c-diamide synthase: cobB_3.
  3-Ketoglutaryl-[acp] methyl ester => 3-Hydroxyglutaryl-[acp] methyl ester. 3-Ketoglutaryl-[acp] methyl ester + NADPH + H+ <=> 3-Hydroxyglutaryl-[acp] methyl ester + NADP+ (R10116, EC 1.1.1.100). Catalysed by 3-oxoacyl-[acyl-carrier protein] reductase: fabG_3 (4434518_00211), fabG_8 (4434518_00794), bdhA (4434518_03379), fabG_23 (4434518_03394), fabG_30 (4434518_03717), fabG_31 (4434518_04148), fabG_32 (4434518_04178).
  3-Ketopimeloyl-[acp] methyl ester => 3-Hydroxypimeloyl-[acp] methyl ester. 3-Ketopimeloyl-[acp] methyl ester + NADPH + H+ <=> 3-Hydroxypimeloyl-[acp] methyl ester + NADP+ (R10120, EC 1.1.1.100). Catalysed by 3-oxoacyl-[acyl-carrier protein] reductase: fabG_3, fabG_8, bdhA, fabG_23, fabG_30, fabG_31, fabG_32.
  4-Hydroxy-3-polyprenylbenzoate => 2-Polyprenylphenol. 2-Polyprenylphenol + CO2 <=> 4-Hydroxy-3-polyprenylbenzoate (R04985, EC 4.1.1.98). Catalysed by flavin prenyltransferase: bsdB (4434518_02985).
  2-Methoxy-6-all-trans-polyprenyl-1,4-benzoquinol => 5-Methoxy-2-methyl-3-(all-trans-polyprenyl)benzene-1,4-diol. S-Adenosyl-L-methionine + 2-Methoxy-6-all-trans-polyprenyl-1,4-benzoquinol <=> S-Adenosyl-L-homocysteine + 5-Methoxy-2-methyl-3-(all-trans-polyprenyl)benzene-1,4-diol (R09737, EC 2.1.1.201). Catalysed by demethylmenaquinone methyltransferase / 2-methoxy-6-polyprenyl-1,4-benzoquinol methylase: ubiE_2.
  D-Fructose 6-phosphate => D-Mannose 6-phosphate. D-Mannose 6-phosphate <=> D-Fructose 6-phosphate (R00772, EC 5.3.1.8). Catalysed by mannose-6-phosphate isomerase: manA (4434518_02991).
  D-Mannose 1-phosphate => GDP-mannose. GTP + D-Mannose 1-phosphate <=> Diphosphate + GDP-mannose (R00885, EC 2.7.7.13). Catalysed by mannose-1-phosphate guanylyltransferase: manB_2 (4434518_03001).
  D-Glucose 1-phosphate => UDP-glucose. UTP + D-Glucose 1-phosphate <=> Diphosphate + UDP-glucose (R00289, EC 2.7.7.9). Catalysed by UTP--glucose-1-phosphate uridylyltransferase: gtaB (4434518_00911).
  2-Oxo-3-hydroxy-4-phosphobutanoate <=> O-Phospho-4-hydroxy-L-threonine. O-Phospho-4-hydroxy-L-threonine + 2-Oxoglutarate <=> 2-Oxo-3-hydroxy-4-phosphobutanoate + L-Glutamate (R05085, EC 2.6.1.52). Catalysed by phosphoserine aminotransferase: serC (4434518_00769).
  Pyridoxine phosphate => Pyridoxal phosphate. Pyridoxine phosphate + Oxygen <=> Hydrogen peroxide + Pyridoxal phosphate (R00278, EC 1.4.3.5). Catalysed by pyridoxamine 5'-phosphate oxidase: pdxH_1 (4434518_00774), pdxH_2 (4434518_01633).
  (2S)-2-Phospholactate => (2S)-Lactyl-2-diphospho-5'-guanosine. (2S)-2-Phospholactate + GTP <=> (2S)-Lactyl-2-diphospho-5'-guanosine + Diphosphate (R09397, EC 2.7.7.68). Catalysed by 2-phospho-L-lactate/phosphoenolpyruvate guanylyltransferase: cofC (4434518_02632).
  (2S)-Lactyl-2-diphospho-5'-guanosine + 7,8-Didemethyl-8-hydroxy-5-deazariboflavin => Coenzyme F420-0. 7,8-Didemethyl-8-hydroxy-5-deazariboflavin + (2S)-Lactyl-2-diphospho-5'-guanosine <=> Coenzyme F420-0 + GMP (R09398, EC 2.7.8.28). Catalysed by LPPG:FO 2-phospho-L-lactate transferase: fbiA (4434518_02997).
  3-Aminopropanal => beta-Alanine. 3-Aminopropanal + NAD+ + H2O <=> beta-Alanine + NADH + H+ (R00904, EC 1.2.1.3). Catalysed by aldehyde dehydrogenase (NAD+): calB_1 (4434518_00084), 4434518_00179, 4434518_02712, 4434518_02943, aldA_2 (4434518_03352), aldA_1 (4434518_03429), aldA_2 (4434518_03446), 4434518_03495, aldA_3 (4434518_03579).
  8-Amino-7-(carboxyamino)nonanoate => Dethiobiotin. 8-Amino-7-(carboxyamino)nonanoate + ATP <=> Dethiobiotin + ADP + Orthophosphate (R12934, EC 6.3.3.3). Catalysed by dethiobiotin synthetase: bioD.
  L-Glutamate => gamma-L-Glutamyl-L-cysteine. ATP + L-Glutamate + L-Cysteine <=> ADP + Orthophosphate + gamma-L-Glutamyl-L-cysteine (R00894, EC 6.3.2.2). Catalysed by glutamate---cysteine ligase: gshA (4434518_03931).
  D-Ribose 5-phosphate + D-Glyceraldehyde 3-phosphate + L-Glutamine => Pyridoxal phosphate. D-Ribose 5-phosphate + D-Glyceraldehyde 3-phosphate + L-Glutamine <=> Pyridoxal phosphate + L-Glutamate + 3 H2O + Orthophosphate (R10089, EC 4.3.3.6). Catalysed by pyridoxal 5'-phosphate synthase pdxS subunit: pdxS (4434518_02317); pyridoxal 5'-phosphate synthase pdxT subunit: snoP (4434518_02315).
  Chorismate => 4-Amino-4-deoxychorismate. Chorismate + L-Glutamine <=> 4-Amino-4-deoxychorismate + L-Glutamate (R01716, EC 2.6.1.85). Catalysed by para-aminobenzoate synthetase component II: trpG (4434518_00015); para-aminobenzoate synthetase component I: pabD (4434518_00930).
  4-Amino-4-deoxychorismate => 4-Aminobenzoate. 4-Amino-4-deoxychorismate <=> 4-Aminobenzoate + Pyruvate (R05553, EC 4.1.3.38). Catalysed by 4-amino-4-deoxychorismate lyase: pabC (4434518_03519).
  Phylloquinone => Phylloquinol. Phylloquinone + NADH + H+ <=> Phylloquinol + NAD+ (R03816, EC 1.6.5.2). Catalysed by NAD(P)H dehydrogenase (quinone): wrbA (4434518_00199).
  Heme => Heme O. Heme + H2O + trans,trans-Farnesyl diphosphate <=> Heme O + Diphosphate (R07411, EC 2.5.1.141). Catalysed by heme o synthase: ctaB (4434518_02185).
  Heme O => Heme A. Heme O + H2O + 2 Acceptor <=> Heme A + 2 Reduced acceptor (R07412, EC 1.17.99.9). Catalysed by heme a synthase: ctaA (4434518_02180).
  GTP => 7,8-Dihydroneopterin 3'-triphosphate. GTP + H2O <=> 7,8-Dihydroneopterin 3'-triphosphate + Formate (R00424, EC 3.5.4.16). Catalysed by GTP cyclohydrolase IA: folE_1 (4434518_02410), folE_2 (4434518_03772).
  4-Methyl-5-(2-phosphooxyethyl)thiazole + 4-Amino-5-hydroxymethyl-2-methylpyrimidine diphosphate => Thiamin monophosphate. 4-Amino-5-hydroxymethyl-2-methylpyrimidine diphosphate + 4-Methyl-5-(2-phosphooxyethyl)thiazole <=> Diphosphate + Thiamin monophosphate (R03223, EC 2.5.1.3). Catalysed by thiamine-phosphate pyrophosphorylase: thiE.
  Menaquinone => Menaquinol. Menaquinone + H+ + NADH <=> Menaquinol + NAD+ (R02964, EC 1.6.5.2). Catalysed by NAD(P)H dehydrogenase (quinone): wrbA.
  NAD+ => NADP+. ATP + NAD+ <=> ADP + NADP+ (R00104, EC 2.7.1.23). Catalysed by NAD+ kinase: ppnK (4434518_01804).
  Dihydrofolate <=> Folate. Dihydrofolate + NAD+ <=> Folate + NADH + H+ (R02235, EC 1.5.1.3). Catalysed by dihydrofolate reductase: dfrA.
  Folate => Tetrahydrofolate. Tetrahydrofolate + 2 NAD+ <=> Folate + 2 NADH + 2 H+ (R00937, EC 1.5.1.3). Catalysed by dihydrofolate reductase: dfrA.
  Tetrahydrofolate <=> THF-L-glutamate. ATP + Tetrahydrofolate + L-Glutamate <=> ADP + Orthophosphate + THF-L-glutamate (R00942, EC 6.3.2.17). Catalysed by dihydrofolate synthase / folylpolyglutamate synthase: folC.
  Folate => Tetrahydrofolate. Tetrahydrofolate + 2 NADP+ <=> Folate + 2 NADPH + 2 H+ (R00940, EC 1.5.1.3). Catalysed by dihydrofolate reductase: dfrA.
  Dihydrofolate <=> Folate. Dihydrofolate + NADP+ <=> Folate + NADPH + H+ (R02236, EC 1.5.1.3). Catalysed by dihydrofolate reductase: dfrA.
  Thiamine => 5-(2-Hydroxyethyl)-4-methylthiazole + 4-Amino-5-hydroxymethyl-2-methylpyrimidine. Thiamine + H2O <=> 4-Amino-5-hydroxymethyl-2-methylpyrimidine + 5-(2-Hydroxyethyl)-4-methylthiazole + H+ (R02133, EC 3.5.99.2). Catalysed by thiaminase (transcriptional activator TenA): tenA (4434518_02680).
  4-Amino-5-hydroxymethyl-2-methylpyrimidine => 4-Amino-2-methyl-5-(phosphooxymethyl)pyrimidine. ATP + 4-Amino-5-hydroxymethyl-2-methylpyrimidine <=> ADP + 4-Amino-2-methyl-5-(phosphooxymethyl)pyrimidine (R03471, EC 2.7.1.49). Catalysed by hydroxymethylpyrimidine/phosphomethylpyrimidine kinase: thiD.
  Enzyme N6-(dihydrolipoyl)lysine <=> Enzyme N6-(lipoyl)lysine. Enzyme N6-(dihydrolipoyl)lysine + NAD+ <=> Enzyme N6-(lipoyl)lysine + NADH + H+ (R07618, EC 1.8.1.4). Catalysed by dihydrolipoyl dehydrogenase: lpd (4434518_00446).
  L-Methionine => S-Adenosyl-L-methionine. Orthophosphate + Diphosphate + S-Adenosyl-L-methionine <=> ATP + L-Methionine + H2O (R00177, EC 2.5.1.6). Catalysed by S-adenosylmethionine synthetase: metK (4434518_02220).
  Nicotinamide => Nicotinate. Nicotinamide + H2O <=> Nicotinate + Ammonia (R01268, EC 3.5.1.19). Catalysed by nicotinamidase/pyrazinamidase: pncA (4434518_02016).
  Nicotinate => Nicotinate D-ribonucleotide. Nicotinate D-ribonucleotide + Diphosphate + ADP + Orthophosphate <=> Nicotinate + 5-Phospho-alpha-D-ribose 1-diphosphate + ATP + H2O + H+ (R01724, EC 6.3.4.21). Catalysed by nicotinate phosphoribosyltransferase: pncB (4434518_01259).
  Cob(I)alamin => Cobamide coenzyme. ATP + Cob(I)alamin <=> Triphosphate + Cobamide coenzyme (R01492, EC 2.5.1.17). Catalysed by cob(I)alamin adenosyltransferase: 4434518_01235; cob(I)alamin adenosyltransferase: cobO.
  L-Cysteine => [Enzyme]-S-sulfanylcysteine. [Enzyme]-cysteine + L-Cysteine <=> [Enzyme]-S-sulfanylcysteine + L-Alanine (R07460, EC 2.8.1.7). Catalysed by cysteine desulfurase: iscS (4434518_02693).
  Reduced FMN => Dimethylbenzimidazole. Reduced FMN + Oxygen <=> Dimethylbenzimidazole + D-Erythrose 4-phosphate + H2O (R09083, EC 1.13.11.79). Catalysed by 5,6-dimethylbenzimidazole synthase: drgA (4434518_00283).
  7,8-Dihydrobiopterin => Tetrahydrobiopterin. Tetrahydrobiopterin + NADP+ <=> 7,8-Dihydrobiopterin + NADPH + H+ (R11765, EC 1.5.1.3). Catalysed by dihydrofolate reductase: dfrA.
  THF-polyglutamate <=> THF-polyglutamate. ATP + THF-polyglutamate(n) + L-Glutamate <=> ADP + Orthophosphate + THF-polyglutamate(n+1) (R04241, EC 6.3.2.17). Catalysed by dihydrofolate synthase / folylpolyglutamate synthase: folC.

Modules complete in this genome:
  Adenine ribonucleotide biosynthesis, IMP => ADP,ATP (M00049)
  Pyrimidine ribonucleotide biosynthesis, UMP => UDP/UTP,CDP/CTP (M00052)
  NAD biosynthesis, aspartate => quinolinate => NAD (M00115)
  Pantothenate biosynthesis, valine/L-aspartate => pantothenate (M00119)
  Coenzyme A biosynthesis, pantothenate => CoA (M00120)
  Cobalamin biosynthesis, cobyrinate a,c-diamide => cobalamin (M00122)
  Biotin biosynthesis, pimeloyl-ACP/CoA => biotin (M00123)
  Siroheme biosynthesis, glutamyl-tRNA => siroheme (M00846)
  Lipoic acid biosynthesis, plants and bacteria, octanoyl-ACP => dihydrolipoyl-E2/H (M00881)
  Heme biosynthesis, bacteria, glutamyl-tRNA => coproporphyrin III => heme (M00926)
  Pyridoxal phosphate biosynthesis, R5P + glyceraldehyde-3P + glutamine => pyridoxal-P (M00916)
